Generated by homology with MetaCyc database (JunGeng/Microbiota-D3): glyoxylate cycle
Organism: Bifidobacterium catenulatum DSM 16992 = JCM 1194 = LMG 11043
3 reactions and 2 genes.

1. citrate synthase, EC 2.3.3.16, 2.3.3.1
   acetyl-CoA + oxaloacetate + H2O -> citrate + coenzyme A + H+  (system)
   Genes: BBCT_RS02265

2. citrate hydro-lyase;citrate dehydratase;citrate hydro-lyase (cis-aconitate-forming);aconitase;aconitate hydratase;Cytoplasmic aconitate hydratase
   citrate <-> cis-aconitate + H2O  (system)
   Genes: acnA

3. D-threo-isocitrate hydro-lyase (cis-aconitate-forming);aconitate hydratase;aconitase
   cis-aconitate + H2O <-> D-threo-isocitrate  (system)
   Genes: acnA

Genes: BBCT_RS02265, acnA